Purine and Pyrimidine Biosynthesis in an organism or community that the file does not name
Subsystem of Complete_Halomonas (EnuhBlaise/Halomonas-elongata-Genome-Scale-Model), a genome-scale metabolic model of an organism or community that the file does not name. It holds 20 reactions and 24 genes.
The model file names no subsystems; reactions are grouped by the subsystem or pathway that their identifiers have in BiGG, VMH, KEGG or MetaCyc, so a group may be only a fragment of its pathway.

reaction | equation | compartment | EC | gene rule | PMID
ADSS: Adenylosuccinate synthase | L-Aspartate + GTP + IMP => N6-(1,2-Dicarboxyethyl)-AMP + GDP + 2 H+ + Phosphate | cytosol | 6.3.4.4 | fig_6666666_879901_peg_2008 | -
ADSL1r: Adenylsuccinate lyase | N6-(1,2-Dicarboxyethyl)-AMP <=> AMP + Fumarate | cytosol | 4.3.2.2 | fig_6666666_879901_peg_3583 | -
ADSL2r: Adenylosuccinate lyase | (S)-2-[5-Amino-1-(5-phospho-D-ribosyl)imidazole-4-carboxamido]succinate <=> 5-Amino-1-(5-Phospho-D-ribosyl)imidazole-4-carboxamide + Fumarate | cytosol | 4.3.2.2 | fig_6666666_879901_peg_3583 | -
AICART: Phosphoribosylaminoimidazolecarboxamide formyltransferase | 10-Formyltetrahydrofolate + 5-Amino-1-(5-Phospho-D-ribosyl)imidazole-4-carboxamide <=> 5-Formamido-1-(5-phospho-D-ribosyl)imidazole-4-carboxamide + 5,6,7,8-Tetrahydrofolate | cytosol | 2.1.2.3 | fig_6666666_879901_peg_2330 | -
IMPC: IMP cyclohydrolase | H2O + IMP <=> 5-Formamido-1-(5-phospho-D-ribosyl)imidazole-4-carboxamide | cytosol | 3.5.4.10 | fig_6666666_879901_peg_2330 | -
GARFT: Phosphoribosylglycinamide formyltransferase | 10-Formyltetrahydrofolate + N1-(5-Phospho-D-ribosyl)glycinamide <=> N2-Formyl-N1-(5-phospho-D-ribosyl)glycinamide + H+ + 5,6,7,8-Tetrahydrofolate | cytosol | 2.1.2.2 | fig_6666666_879901_peg_29 | -
PRFGS: Phosphoribosylformylglycinamidine synthase | ATP + N2-Formyl-N1-(5-phospho-D-ribosyl)glycinamide + L-Glutamine + H2O => ADP + 2-(Formamido)-N1-(5-phospho-D-ribosyl)acetamidine + L-Glutamate + H+ + Phosphate | cytosol | 6.3.5.3 | fig_6666666_879901_peg_2527 | -
PRAIS: Phosphoribosylaminoimidazole synthase | ATP + 2-(Formamido)-N1-(5-phospho-D-ribosyl)acetamidine => ADP + 5-amino-1-(5-phospho-D-ribosyl)imidazole + 2 H+ + Phosphate | cytosol | 6.3.3.1 | fig_6666666_879901_peg_28 | -
ASPCT: Aspartate carbamoyltransferase | L-Aspartate + Carbamoyl phosphate => N-Carbamoyl-L-aspartate + H+ + Phosphate | cytosol | 2.1.3.2 | fig_6666666_879901_peg_752 | -
DHORTS: Dihydroorotase | (S)-Dihydroorotate + H2O <=> N-Carbamoyl-L-aspartate + H+ | cytosol | 3.5.2.3 | fig_6666666_879901_peg_1248 or fig_6666666_879901_peg_3933 or fig_6666666_879901_peg_921 | -
CTPS2: CTP synthase (glutamine) | ATP + L-Glutamine + H2O + UTP => ADP + CTP + L-Glutamate + 2 H+ + Phosphate | cytosol | 6.3.4.2 | fig_6666666_879901_peg_2465 | -
DHORDi: Dihydoorotic acid dehydrogenase  irreversible | (S)-Dihydroorotate + O2 => Hydrogen peroxide + Orotate | cytosol | 1.3.99.11 | fig_6666666_879901_peg_3605 | -
ORPT: Orotate phosphoribosyltransferase | Orotidine 5'-phosphate + Diphosphate <=> Orotate + 5-Phospho-alpha-D-ribose 1-diphosphate | cytosol | 2.4.2.10 | fig_6666666_879901_peg_3973 | -
GLUPRT: Glutamine phosphoribosyldiphosphate amidotransferase | L-Glutamine + H2O + 5-Phospho-alpha-D-ribose 1-diphosphate => L-Glutamate + Diphosphate + 5-Phospho-beta-D-ribosylamine | cytosol | 2.4.2.14 | fig_6666666_879901_peg_78 | -
PRAGSr: Phosphoribosylglycinamide synthase | ATP + Glycine + 5-Phospho-beta-D-ribosylamine <=> ADP + N1-(5-Phospho-D-ribosyl)glycinamide + H+ + Phosphate | cytosol | 6.3.4.13 | fig_6666666_879901_peg_1799 | -
IMPD: IMP dehydrogenase | H2O + IMP + NAD+ => H+ + NADH + Xanthosine 5'-phosphate | cytosol | 1.1.1.205 | fig_6666666_879901_peg_1141 or fig_6666666_879901_peg_3685 or fig_6666666_879901_peg_3783 | -
GMPS: GMP synthase | ATP + Ammonium + Xanthosine 5'-phosphate => AMP + GMP + 2 H+ + Diphosphate | cytosol | 6.3.5.2 | fig_6666666_879901_peg_1222 or fig_6666666_879901_peg_1936 | -
GMPS2: GMP synthase | ATP + L-Glutamine + H2O + Xanthosine 5'-phosphate => AMP + L-Glutamate + GMP + 2 H+ + Diphosphate | cytosol | 6.3.5.2 | fig_6666666_879901_peg_1140 or fig_6666666_879901_peg_1222 or fig_6666666_879901_peg_1936 or fig_6666666_879901_peg_2165 | -
OMPDC: Orotidine-5'-phosphate decarboxylase | H+ + Orotidine 5'-phosphate => CO2 + UMP | cytosol | 4.1.1.23 | fig_6666666_879901_peg_943 | -
PRASCSi: Phosphoribosylaminoimidazolesuccinocarboxamide synthase | 5-amino-1-(5-phospho-D-ribosyl)imidazole-4-carboxylate + L-Aspartate + ATP => (S)-2-[5-Amino-1-(5-phospho-D-ribosyl)imidazole-4-carboxamido]succinate + ADP + H+ + Phosphate | cytosol | 6.3.2.6 | fig_6666666_879901_peg_2768 | -